Cysteine and methionine metabolism in Clostridium botulinum BKT015925
Subsystem of KBase model GCF_000204565.1, a genome-scale metabolic model of Clostridium botulinum BKT015925. It holds 13 reactions and 9 genes.
The model file names no subsystems; reactions are grouped by the subsystem or pathway that their identifiers have in BiGG, VMH, KEGG or MetaCyc, so a group may be only a fragment of its pathway.

reaction | equation | compartment | EC | gene rule | PMID
acetyl-CoA:L-serine O-acetyltransferase | Acetyl-CoA + L-Serine → CoA + O-Acetyl-L-serine | cytosol | 2.3.1.30 | CBC4_RS02830 | -
O3-acetyl-L-serine:hydrogen-sulfide 2-amino-2-carboxyethyltransferase | H2S + O-Acetyl-L-serine → Acetate + L-Cysteine | cytosol | 2.5.1.47, 2.5.1.65 | CBC4_RS11570 | -
Methylthioadenosine methylthioribohydrolase | H2O + 5-Methylthioadenosine ⇌ Adenine + 5-Methylthio-D-ribose | cytosol | 3.2.2.16, 3.2.2.9 | CBC4_RS05905 | -
S-Adenosyl-L-homocysteine homocysteinylribohydrolase | H2O + S-Adenosyl-homocysteine ⇌ Adenine + S-Ribosylhomocysteine | cytosol | 3.2.2.9 | CBC4_RS05905 | -
ATP:S5-methyl-5-thio-D-ribose 1-phosphotransferase | ATP + 5-Methylthio-D-ribose ⇌ ADP + H+ + methylthioribose-1-phosphate | cytosol | 2.7.1.100 | CBC4_RS04340 | -
5-Methylthio-5-deoxy-D-ribose-1-phosphate ketol-isomerase | methylthioribose-1-phosphate ⇌ methylthioribulose-1-phosphate | cytosol | 5.3.1.23 | CBC4_RS04345 | -
O-acetyl-L-homoserine acetate-lyase (L-homocysteine forming) | H2S2O3 + O-Acetyl-L-homoserine + trdrd → Acetate + H+ + Sulfite + Homocysteine + trdox | cytosol | - | CBC4_RS01745 | -
5-Methyltetrahydrofolate:L-homocysteine S-methyltransferase | Homocysteine + 5-Methyltetrahydrofolate ⇌ L-Methionine + Tetrahydrofolate | cytosol | 2.1.1.13 | CBC4_RS09890 | -
ATP:L-methionine S-adenosyltransferase | H2O + ATP + L-Methionine → Phosphate + PPi + S-Adenosyl-L-methionine + H+ | cytosol | 2.5.1.6 | CBC4_RS11295 | -
O-acetyl-L-homoserine:hydrogen sulfide S-(3-amino-3-carboxypropyl)transferase | H2S + O-Acetyl-L-homoserine → Acetate + Homocysteine | cytosol | 2.5.1.49, 4.2.99.10 | CBC4_RS01745 | -
Succinyl-CoA:L-homoserine O-succinyltransferase | Succinyl-CoA + L-Homoserine → CoA + O-Succinyl-L-homoserine | cytosol | 2.3.1.46 | CBC4_RS01750 | -
O4-succinyl-L-homoserine:hydrogen sulfide S-(3-amino-3-carboxypropyl)transferase | H2S + O-Succinyl-L-homoserine → Succinate + Homocysteine | cytosol | 2.5.1.-, 2.5.1.48 | CBC4_RS01745 | -
S-Adenosyl-L-homocysteine hydrolase | H2O + S-Adenosyl-homocysteine → Homocysteine + Adenosine | cytosol | 3.3.1.1 | - | -